Cardiolipin Biosynthesis CL(i-12:0/i-22:0/a-17:0/a-25:0)[rac] (SMP0490265)

Organism: Homo sapiens
Category: Metabolite Pathway / Metabolic

Summary:
Cardiolipin (CL) is an important component of the inner mitochondrial membrane where it constitutes about 20% of the total lipid composition. It is essential for the optimal function of numerous enzymes that are involved in mitochondrial energy metabolism (Wikipedia). Cardiolipin biosynthesis occurs mainly in the mitochondria, but there also exists an alternative synthesis route for CDP-diacylglycerol that takes place in the endoplasmic reticulum. This second route may supplement this pathway. All membrane-localized enzymes are coloured dark green in the image. First, dihydroxyacetone phosphate (or glycerone phosphate) from glycolysis is used by the cytosolic enzyme glycerol-3-phosphate dehydrogenase [NAD(+)] to synthesize sn-glycerol 3-phosphate. Second, the mitochondrial outer membrane enzyme glycerol-3-phosphate acyltransferase esterifies an acyl-group to the sn-1 position of sn-glycerol 3-phosphate to form 1-acyl-sn-glycerol 3-phosphate (lysophosphatidic acid or LPA). Third, the enzyme 1-acyl-sn-glycerol-3-phosphate acyltransferase converts LPA into phosphatidic acid (PA or 1,2-diacyl-sn-glycerol 3-phosphate) by esterifying an acyl-group to the sn-2 position of the glycerol backbone. PA is then transferred to the inner mitochondrial membrane to continue cardiolipin synthesis. Fourth, magnesium-dependent phosphatidate cytidylyltransferase catalyzes the conversion of PA into CDP-diacylglycerol. Fifth, CDP-diacylglycerol--glycerol-3-phosphate 3-phosphatidyltransferase synthesizes phosphatidylglycerophosphate (PGP). Sixth, phosphatidylglycerophosphatase and protein-tyrosine phosphatase dephosphorylates PGP to form phosphatidylglycerol (PG). Last, cardiolipin synthase catalyzes the synthesis of cardiolipin by transferring a phosphatidyl group from a second CDP-diacylglycerol to PG. It requires a divalent metal cation cofactor.

Proteins:
Glycerol-3-phosphate dehydrogenase [NAD(+)], cytoplasmic (GPD1, P21695); 1-Acyl-sn-glycerol-3-phosphate acyltransferase epsilon (AGPAT5, Q9NUQ2); Phosphatidate cytidylyltransferase 2 (CDS2, O95674); CDP-diacylglycerol--glycerol-3-phosphate 3-phosphatidyltransferase, mitochondrial (PGS1, Q32NB8); Phosphatidylglycerophosphatase and protein-tyrosine phosphatase 1 (PTPMT1, Q8WUK0); Cardiolipin synthase (CRLS1, Q9UJA2)

Metabolites:
CDP-DG(a-17:0/a-25:0); CDP-DG(i-12:0/i-22:0); Cytidine monophosphate; Cytidine triphosphate; Dihydroxyacetone phosphate; Glycerol 3-phosphate; Isodocosanoyl-CoA; Isododecanoyl-CoA; LysoPA(i-12:0/0:0); NAD; NADH; PA(i-12:0/i-22:0); PG(16:0/16:0); PGP(i-12:0/i-22:0)

Reactions among these elements:
1. Dihydroxyacetone phosphate + NADH => Glycerol 3-phosphate + NAD; catalyst: Glycerol-3-phosphate dehydrogenase [NAD(+)], cytoplasmic (GPD1)
2. Isododecanoyl-CoA + Glycerol 3-phosphate => Coenzyme A + LysoPA(i-12:0/0:0); catalyst: Glycerol-3-phosphate acyltransferase (GPAM)
3. LysoPA(i-12:0/0:0) + Isodocosanoyl-CoA => PA(i-12:0/i-22:0) + Coenzyme A; catalyst: 1-Acyl-sn-glycerol-3-phosphate acyltransferase epsilon (AGPAT5)
4. Cytidine triphosphate + PA(i-12:0/i-22:0) => Pyrophosphate + CDP-DG(i-12:0/i-22:0); catalyst: Phosphatidate cytidylyltransferase 2 (CDS2)
5. CDP-DG(i-12:0/i-22:0) + Glycerol 3-phosphate => PGP(i-12:0/i-22:0) + Cytidine monophosphate; catalyst: CDP-diacylglycerol--glycerol-3-phosphate 3-phosphatidyltransferase, mitochondrial (PGS1)

References:
PMID 16678169, PMID 21173190, PMID 22409430, PMID 18238778, PMID 24549054, PMID 7772607, PMID 14702039, PMID 17974005